SRR9275282.asm1 (Gibbons-Lab/2021_microbiome_course_data): ATP-driven transport
Organism: an organism or community that the file does not name
10 reactions and 7 genes.
The model file names no subsystems; reactions are grouped by the subsystem or pathway that their identifiers have in BiGG, VMH, KEGG or MetaCyc, so a group may be only a fragment of its pathway.

1. L-arginine transport via ABC system (ARGabc), EC 3.6.3.21
   L-Arginine [extracellular space] + ATP [cytosol] + H2O [cytosol] → ADP [cytosol] + L-Arginine [cytosol] + H+ [cytosol] + Phosphate [cytosol]
   Genes: k141_100_19 or k141_152_38 or k141_201_23 or k141_42_7 or k141_93_88

2. L-asparagine transport via ABC system (ASNabc)
   L-Asparagine [extracellular space] + ATP [cytosol] + H2O [cytosol] → ADP [cytosol] + L-Asparagine [cytosol] + H+ [cytosol] + Phosphate [cytosol]
   Genes: k141_100_19 or k141_152_38 or k141_42_7

3. Glycine transport via ABC system (GLYabc)
   ATP [cytosol] + Glycine [extracellular space] + H2O [cytosol] → ADP [cytosol] + Glycine [cytosol] + H+ [cytosol] + Phosphate [cytosol]
   Genes: k141_100_19 or k141_152_38 or k141_42_7

4. L-lysine transport via ABC system (LYSabc), EC 3.6.3.21
   ATP [cytosol] + H2O [cytosol] + L-Lysine [extracellular space] → ADP [cytosol] + H+ [cytosol] + L-Lysine [cytosol] + Phosphate [cytosol]
   Genes: k141_100_19 or k141_152_38 or k141_42_7

5. NAabc
   ATP [cytosol] + H2O [cytosol] + Sodium [extracellular space] → ADP [cytosol] + H+ [cytosol] + Sodium [cytosol] + Phosphate [cytosol]
   Genes: k141_49_102

6. PHEabc
   ATP [cytosol] + H2O [cytosol] + L-Phenylalanine [extracellular space] → ADP [cytosol] + H+ [cytosol] + L-Phenylalanine [cytosol] + Phosphate [cytosol]
   Genes: k141_100_19 or k141_152_38 or k141_42_7

7. L-serine transport via ABC system (SERabc)
   ATP [cytosol] + H2O [cytosol] + L-Serine [extracellular space] → ADP [cytosol] + H+ [cytosol] + Phosphate [cytosol] + L-Serine [cytosol]
   Genes: k141_100_19 or k141_152_38 or k141_42_7

8. L-threonine transport via ABC system (THRabc)
   ATP [cytosol] + H2O [cytosol] + L-Threonine [extracellular space] → ADP [cytosol] + H+ [cytosol] + Phosphate [cytosol] + L-Threonine [cytosol]
   Genes: k141_100_19 or k141_152_38 or k141_42_7 or k141_42_9

9. TRPabc
   ATP [cytosol] + H2O [cytosol] + L-Tryptophan [extracellular space] → ADP [cytosol] + H+ [cytosol] + Phosphate [cytosol] + L-Tryptophan [cytosol]
   Genes: k141_100_19 or k141_152_38 or k141_42_7

10. TYRabc
   ATP [cytosol] + H2O [cytosol] + L-Tyrosine [extracellular space] → ADP [cytosol] + H+ [cytosol] + Phosphate [cytosol] + L-Tyrosine [cytosol]
   Genes: k141_100_19 or k141_152_38 or k141_42_7

Genes: k141_100_19, k141_152_38, k141_201_23, k141_42_7, k141_93_88, k141_49_102, k141_42_9